Glycerol-3-phosphate dehydrogenase [NAD(+)], cytoplasmic (gene GPD1, UniProt P21695, HMDBP00837, locus 12q12-q13); also called GPD-C, GPDH-C (part 131 of 162)

Organism: Homo sapiens

Pathways
De Novo Triacylglycerol Biosynthesis TG(22:0/22:5(7Z,10Z,13Z,16Z,19Z)/22:5(4Z,7Z,10Z,13Z,16Z)) (SMP20043); De Novo Triacylglycerol Biosynthesis TG(22:0/22:5(7Z,10Z,13Z,16Z,19Z)/22:5(7Z,10Z,13Z,16Z,19Z)) (SMP20048); De Novo Triacylglycerol Biosynthesis TG(22:0/22:5(7Z,10Z,13Z,16Z,19Z)/22:6(4Z,7Z,10Z,13Z,16Z,19Z)) (SMP20049); De Novo Triacylglycerol Biosynthesis TG(22:0/22:5(7Z,10Z,13Z,16Z,19Z)/24:0) (SMP20029); De Novo Triacylglycerol Biosynthesis TG(22:0/22:5(7Z,10Z,13Z,16Z,19Z)/24:1(15Z)) (SMP20037); De Novo Triacylglycerol Biosynthesis TG(22:0/22:6(4Z,7Z,10Z,13Z,16Z,19Z)/14:1(9Z)) (SMP20052); De Novo Triacylglycerol Biosynthesis TG(22:0/22:6(4Z,7Z,10Z,13Z,16Z,19Z)/16:1(9Z)) (SMP20053); De Novo Triacylglycerol Biosynthesis TG(22:0/22:6(4Z,7Z,10Z,13Z,16Z,19Z)/18:1(11Z)) (SMP20054); De Novo Triacylglycerol Biosynthesis TG(22:0/22:6(4Z,7Z,10Z,13Z,16Z,19Z)/18:1(9Z)) (SMP20055); De Novo Triacylglycerol Biosynthesis TG(22:0/22:6(4Z,7Z,10Z,13Z,16Z,19Z)/18:2(9Z,12Z)) (SMP20060); De Novo Triacylglycerol Biosynthesis TG(22:0/22:6(4Z,7Z,10Z,13Z,16Z,19Z)/18:3(6Z,9Z,12Z)) (SMP20061); De Novo Triacylglycerol Biosynthesis TG(22:0/22:6(4Z,7Z,10Z,13Z,16Z,19Z)/18:3(9Z,12Z,15Z)) (SMP20066); De Novo Triacylglycerol Biosynthesis TG(22:0/22:6(4Z,7Z,10Z,13Z,16Z,19Z)/18:4(6Z,9Z,12Z,15Z)) (SMP20067); De Novo Triacylglycerol Biosynthesis TG(22:0/22:6(4Z,7Z,10Z,13Z,16Z,19Z)/20:1(11Z)) (SMP20056); De Novo Triacylglycerol Biosynthesis TG(22:0/22:6(4Z,7Z,10Z,13Z,16Z,19Z)/20:2(11Z,14Z)) (SMP36311); De Novo Triacylglycerol Biosynthesis TG(22:0/22:6(4Z,7Z,10Z,13Z,16Z,19Z)/20:3(5Z,8Z,11Z)) (SMP20057); De Novo Triacylglycerol Biosynthesis TG(22:0/22:6(4Z,7Z,10Z,13Z,16Z,19Z)/20:3(8Z,11Z,14Z)) (SMP36312); De Novo Triacylglycerol Biosynthesis TG(22:0/22:6(4Z,7Z,10Z,13Z,16Z,19Z)/20:4(5Z,8Z,11Z,14Z)) (SMP20062); De Novo Triacylglycerol Biosynthesis TG(22:0/22:6(4Z,7Z,10Z,13Z,16Z,19Z)/20:4(8Z,11Z,14Z,17Z)) (SMP20068); De Novo Triacylglycerol Biosynthesis TG(22:0/22:6(4Z,7Z,10Z,13Z,16Z,19Z)/20:5(5Z,8Z,11Z,14Z,17Z)) (SMP20069); De Novo Triacylglycerol Biosynthesis TG(22:0/22:6(4Z,7Z,10Z,13Z,16Z,19Z)/22:0) (SMP20050); De Novo Triacylglycerol Biosynthesis TG(22:0/22:6(4Z,7Z,10Z,13Z,16Z,19Z)/22:1(13Z)) (SMP20058); De Novo Triacylglycerol Biosynthesis TG(22:0/22:6(4Z,7Z,10Z,13Z,16Z,19Z)/22:2(13Z,16Z)) (SMP20063); De Novo Triacylglycerol Biosynthesis TG(22:0/22:6(4Z,7Z,10Z,13Z,16Z,19Z)/22:4(7Z,10Z,13Z,16Z)) (SMP20064); De Novo Triacylglycerol Biosynthesis TG(22:0/22:6(4Z,7Z,10Z,13Z,16Z,19Z)/22:5(4Z,7Z,10Z,13Z,16Z)) (SMP20065); De Novo Triacylglycerol Biosynthesis TG(22:0/22:6(4Z,7Z,10Z,13Z,16Z,19Z)/22:5(7Z,10Z,13Z,16Z,19Z)) (SMP20070); De Novo Triacylglycerol Biosynthesis TG(22:0/22:6(4Z,7Z,10Z,13Z,16Z,19Z)/22:6(4Z,7Z,10Z,13Z,16Z,19Z)) (SMP20071); De Novo Triacylglycerol Biosynthesis TG(22:0/22:6(4Z,7Z,10Z,13Z,16Z,19Z)/24:0) (SMP20051); De Novo Triacylglycerol Biosynthesis TG(22:0/22:6(4Z,7Z,10Z,13Z,16Z,19Z)/24:1(15Z)) (SMP20059); De Novo Triacylglycerol Biosynthesis TG(22:0/24:0/14:1(9Z)) (SMP19612); De Novo Triacylglycerol Biosynthesis TG(22:0/24:0/16:1(9Z)) (SMP19613); De Novo Triacylglycerol Biosynthesis TG(22:0/24:0/18:1(11Z)) (SMP19614); De Novo Triacylglycerol Biosynthesis TG(22:0/24:0/18:1(9Z)) (SMP19615); De Novo Triacylglycerol Biosynthesis TG(22:0/24:0/18:2(9Z,12Z)) (SMP19620); De Novo Triacylglycerol Biosynthesis TG(22:0/24:0/18:3(6Z,9Z,12Z)) (SMP19621); De Novo Triacylglycerol Biosynthesis TG(22:0/24:0/18:3(9Z,12Z,15Z)) (SMP19626); De Novo Triacylglycerol Biosynthesis TG(22:0/24:0/18:4(6Z,9Z,12Z,15Z)) (SMP19627); De Novo Triacylglycerol Biosynthesis TG(22:0/24:0/20:1(11Z)) (SMP19616); De Novo Triacylglycerol Biosynthesis TG(22:0/24:0/20:2(11Z,14Z)) (SMP36313); De Novo Triacylglycerol Biosynthesis TG(22:0/24:0/20:3(5Z,8Z,11Z)) (SMP19617); De Novo Triacylglycerol Biosynthesis TG(22:0/24:0/20:3(8Z,11Z,14Z)) (SMP36314); De Novo Triacylglycerol Biosynthesis TG(22:0/24:0/20:4(5Z,8Z,11Z,14Z)) (SMP19622); De Novo Triacylglycerol Biosynthesis TG(22:0/24:0/20:4(8Z,11Z,14Z,17Z)) (SMP19628); De Novo Triacylglycerol Biosynthesis TG(22:0/24:0/20:5(5Z,8Z,11Z,14Z,17Z)) (SMP19629); De Novo Triacylglycerol Biosynthesis TG(22:0/24:0/22:0) (SMP19610); De Novo Triacylglycerol Biosynthesis TG(22:0/24:0/22:1(13Z)) (SMP19618); De Novo Triacylglycerol Biosynthesis TG(22:0/24:0/22:2(13Z,16Z)) (SMP19623); De Novo Triacylglycerol Biosynthesis TG(22:0/24:0/22:4(7Z,10Z,13Z,16Z)) (SMP19624); De Novo Triacylglycerol Biosynthesis TG(22:0/24:0/22:5(4Z,7Z,10Z,13Z,16Z)) (SMP19625); De Novo Triacylglycerol Biosynthesis TG(22:0/24:0/22:5(7Z,10Z,13Z,16Z,19Z)) (SMP19630); De Novo Triacylglycerol Biosynthesis TG(22:0/24:0/22:6(4Z,7Z,10Z,13Z,16Z,19Z)) (SMP19631); De Novo Triacylglycerol Biosynthesis TG(22:0/24:0/24:0) (SMP19611); De Novo Triacylglycerol Biosynthesis TG(22:0/24:0/24:1(15Z)) (SMP19619); De Novo Triacylglycerol Biosynthesis TG(22:0/24:1(15Z)/14:1(9Z)) (SMP19788); De Novo Triacylglycerol Biosynthesis TG(22:0/24:1(15Z)/16:1(9Z)) (SMP19789); De Novo Triacylglycerol Biosynthesis TG(22:0/24:1(15Z)/18:1(11Z)) (SMP19790); De Novo Triacylglycerol Biosynthesis TG(22:0/24:1(15Z)/18:1(9Z)) (SMP19791); De Novo Triacylglycerol Biosynthesis TG(22:0/24:1(15Z)/18:2(9Z,12Z)) (SMP19796); De Novo Triacylglycerol Biosynthesis TG(22:0/24:1(15Z)/18:3(6Z,9Z,12Z)) (SMP19797); De Novo Triacylglycerol Biosynthesis TG(22:0/24:1(15Z)/18:3(9Z,12Z,15Z)) (SMP19802); De Novo Triacylglycerol Biosynthesis TG(22:0/24:1(15Z)/18:4(6Z,9Z,12Z,15Z)) (SMP19803); De Novo Triacylglycerol Biosynthesis TG(22:0/24:1(15Z)/20:1(11Z)) (SMP19792); De Novo Triacylglycerol Biosynthesis TG(22:0/24:1(15Z)/20:2(11Z,14Z)) (SMP36315); De Novo Triacylglycerol Biosynthesis TG(22:0/24:1(15Z)/20:3(5Z,8Z,11Z)) (SMP19793); De Novo Triacylglycerol Biosynthesis TG(22:0/24:1(15Z)/20:3(8Z,11Z,14Z)) (SMP36316); De Novo Triacylglycerol Biosynthesis TG(22:0/24:1(15Z)/20:4(5Z,8Z,11Z,14Z)) (SMP19798); De Novo Triacylglycerol Biosynthesis TG(22:0/24:1(15Z)/20:4(8Z,11Z,14Z,17Z)) (SMP19804); De Novo Triacylglycerol Biosynthesis TG(22:0/24:1(15Z)/20:5(5Z,8Z,11Z,14Z,17Z)) (SMP19805); De Novo Triacylglycerol Biosynthesis TG(22:0/24:1(15Z)/22:0) (SMP19786); De Novo Triacylglycerol Biosynthesis TG(22:0/24:1(15Z)/22:1(13Z)) (SMP19794); De Novo Triacylglycerol Biosynthesis TG(22:0/24:1(15Z)/22:2(13Z,16Z)) (SMP19799); De Novo Triacylglycerol Biosynthesis TG(22:0/24:1(15Z)/22:4(7Z,10Z,13Z,16Z)) (SMP19800); De Novo Triacylglycerol Biosynthesis TG(22:0/24:1(15Z)/22:5(4Z,7Z,10Z,13Z,16Z)) (SMP19801); De Novo Triacylglycerol Biosynthesis TG(22:0/24:1(15Z)/22:5(7Z,10Z,13Z,16Z,19Z)) (SMP19806); De Novo Triacylglycerol Biosynthesis TG(22:0/24:1(15Z)/22:6(4Z,7Z,10Z,13Z,16Z,19Z)) (SMP19807); De Novo Triacylglycerol Biosynthesis TG(22:0/24:1(15Z)/24:0) (SMP19787); De Novo Triacylglycerol Biosynthesis TG(22:0/24:1(15Z)/24:1(15Z)) (SMP19795); De Novo Triacylglycerol Biosynthesis TG(22:0/8:0/10:0) (SMP26513); De Novo Triacylglycerol Biosynthesis TG(22:0/8:0/12:0) (SMP26582); De Novo Triacylglycerol Biosynthesis TG(22:0/8:0/13:0) (SMP26624); De Novo Triacylglycerol Biosynthesis TG(22:0/8:0/14:0) (SMP26515); De Novo Triacylglycerol Biosynthesis TG(22:0/8:0/15:0) (SMP26604); De Novo Triacylglycerol Biosynthesis TG(22:0/8:0/16:0) (SMP26537); De Novo Triacylglycerol Biosynthesis TG(22:0/8:0/17:0) (SMP26536); De Novo Triacylglycerol Biosynthesis TG(22:0/8:0/18:0) (SMP26561); De Novo Triacylglycerol Biosynthesis TG(22:0/8:0/19:0) (SMP26608); De Novo Triacylglycerol Biosynthesis TG(22:0/8:0/20:0) (SMP26590); De Novo Triacylglycerol Biosynthesis TG(22:0/8:0/21:0) (SMP26517); De Novo Triacylglycerol Biosynthesis TG(22:0/8:0/8:0) (SMP26542); De Novo Triacylglycerol Biosynthesis TG(22:0/8:0/a-13:0) (SMP36317); De Novo Triacylglycerol Biosynthesis TG(22:0/8:0/a-15:0) (SMP36318); De Novo Triacylglycerol Biosynthesis TG(22:0/8:0/a-17:0) (SMP36319); De Novo Triacylglycerol Biosynthesis TG(22:0/8:0/a-21:0) (SMP36320); De Novo Triacylglycerol Biosynthesis TG(22:0/8:0/a-25:0) (SMP36321); De Novo Triacylglycerol Biosynthesis TG(22:0/8:0/i-12:0) (SMP36322); De Novo Triacylglycerol Biosynthesis TG(22:0/8:0/i-13:0) (SMP36323); De Novo Triacylglycerol Biosynthesis TG(22:0/8:0/i-14:0) (SMP36324); De Novo Triacylglycerol Biosynthesis TG(22:0/8:0/i-15:0) (SMP36325); De Novo Triacylglycerol Biosynthesis TG(22:0/8:0/i-16:0) (SMP36326); De Novo Triacylglycerol Biosynthesis TG(22:0/8:0/i-17:0) (SMP36327); De Novo Triacylglycerol Biosynthesis TG(22:0/8:0/i-18:0) (SMP36328); De Novo Triacylglycerol Biosynthesis TG(22:0/8:0/i-19:0) (SMP36329); De Novo Triacylglycerol Biosynthesis TG(22:0/8:0/i-20:0) (SMP36330); De Novo Triacylglycerol Biosynthesis TG(22:0/8:0/i-21:0) (SMP36331); De Novo Triacylglycerol Biosynthesis TG(22:0/8:0/i-22:0) (SMP36332); De Novo Triacylglycerol Biosynthesis TG(22:0/8:0/i-24:0) (SMP36333); De Novo Triacylglycerol Biosynthesis TG(22:0/a-13:0/10:0) (SMP36334); De Novo Triacylglycerol Biosynthesis TG(22:0/a-13:0/12:0) (SMP36335); De Novo Triacylglycerol Biosynthesis TG(22:0/a-13:0/13:0) (SMP36336); De Novo Triacylglycerol Biosynthesis TG(22:0/a-13:0/14:0) (SMP36337); De Novo Triacylglycerol Biosynthesis TG(22:0/a-13:0/15:0) (SMP36338); De Novo Triacylglycerol Biosynthesis TG(22:0/a-13:0/16:0) (SMP36339); De Novo Triacylglycerol Biosynthesis TG(22:0/a-13:0/17:0) (SMP36340); De Novo Triacylglycerol Biosynthesis TG(22:0/a-13:0/18:0) (SMP36341); De Novo Triacylglycerol Biosynthesis TG(22:0/a-13:0/19:0) (SMP36342); De Novo Triacylglycerol Biosynthesis TG(22:0/a-13:0/20:0) (SMP36343); De Novo Triacylglycerol Biosynthesis TG(22:0/a-13:0/21:0) (SMP36344); De Novo Triacylglycerol Biosynthesis TG(22:0/a-13:0/8:0) (SMP36345); De Novo Triacylglycerol Biosynthesis TG(22:0/a-13:0/a-13:0) (SMP36346); De Novo Triacylglycerol Biosynthesis TG(22:0/a-13:0/a-15:0) (SMP36347); De Novo Triacylglycerol Biosynthesis TG(22:0/a-13:0/a-17:0) (SMP36348); De Novo Triacylglycerol Biosynthesis TG(22:0/a-13:0/a-21:0) (SMP36349); De Novo Triacylglycerol Biosynthesis TG(22:0/a-13:0/a-25:0) (SMP36350); De Novo Triacylglycerol Biosynthesis TG(22:0/a-13:0/i-12:0) (SMP36351); De Novo Triacylglycerol Biosynthesis TG(22:0/a-13:0/i-13:0) (SMP36352); De Novo Triacylglycerol Biosynthesis TG(22:0/a-13:0/i-14:0) (SMP36353); De Novo Triacylglycerol Biosynthesis TG(22:0/a-13:0/i-15:0) (SMP36354); De Novo Triacylglycerol Biosynthesis TG(22:0/a-13:0/i-16:0) (SMP36355); De Novo Triacylglycerol Biosynthesis TG(22:0/a-13:0/i-17:0) (SMP36356); De Novo Triacylglycerol Biosynthesis TG(22:0/a-13:0/i-18:0) (SMP36357); De Novo Triacylglycerol Biosynthesis TG(22:0/a-13:0/i-19:0) (SMP36358); De Novo Triacylglycerol Biosynthesis TG(22:0/a-13:0/i-20:0) (SMP36359); De Novo Triacylglycerol Biosynthesis TG(22:0/a-13:0/i-21:0) (SMP36360); De Novo Triacylglycerol Biosynthesis TG(22:0/a-13:0/i-22:0) (SMP36361); De Novo Triacylglycerol Biosynthesis TG(22:0/a-13:0/i-24:0) (SMP36362); De Novo Triacylglycerol Biosynthesis TG(22:0/a-15:0/10:0) (SMP36363); De Novo Triacylglycerol Biosynthesis TG(22:0/a-15:0/12:0) (SMP36364); De Novo Triacylglycerol Biosynthesis TG(22:0/a-15:0/13:0) (SMP36365); De Novo Triacylglycerol Biosynthesis TG(22:0/a-15:0/14:0) (SMP36366); De Novo Triacylglycerol Biosynthesis TG(22:0/a-15:0/15:0) (SMP36367); De Novo Triacylglycerol Biosynthesis TG(22:0/a-15:0/16:0) (SMP36368); De Novo Triacylglycerol Biosynthesis TG(22:0/a-15:0/17:0) (SMP36369); De Novo Triacylglycerol Biosynthesis TG(22:0/a-15:0/18:0) (SMP36370); De Novo Triacylglycerol Biosynthesis TG(22:0/a-15:0/19:0) (SMP36371); De Novo Triacylglycerol Biosynthesis TG(22:0/a-15:0/20:0) (SMP36372); De Novo Triacylglycerol Biosynthesis TG(22:0/a-15:0/21:0) (SMP36373); De Novo Triacylglycerol Biosynthesis TG(22:0/a-15:0/8:0) (SMP36374); De Novo Triacylglycerol Biosynthesis TG(22:0/a-15:0/a-13:0) (SMP36375); De Novo Triacylglycerol Biosynthesis TG(22:0/a-15:0/a-15:0) (SMP36376); De Novo Triacylglycerol Biosynthesis TG(22:0/a-15:0/a-17:0) (SMP36377); De Novo Triacylglycerol Biosynthesis TG(22:0/a-15:0/a-21:0) (SMP36378); De Novo Triacylglycerol Biosynthesis TG(22:0/a-15:0/a-25:0) (SMP36379); De Novo Triacylglycerol Biosynthesis TG(22:0/a-15:0/i-12:0) (SMP36380); De Novo Triacylglycerol Biosynthesis TG(22:0/a-15:0/i-13:0) (SMP36381); De Novo Triacylglycerol Biosynthesis TG(22:0/a-15:0/i-14:0) (SMP36382); De Novo Triacylglycerol Biosynthesis TG(22:0/a-15:0/i-15:0) (SMP36383); De Novo Triacylglycerol Biosynthesis TG(22:0/a-15:0/i-16:0) (SMP36384); De Novo Triacylglycerol Biosynthesis TG(22:0/a-15:0/i-17:0) (SMP36385); De Novo Triacylglycerol Biosynthesis TG(22:0/a-15:0/i-18:0) (SMP36386); De Novo Triacylglycerol Biosynthesis TG(22:0/a-15:0/i-19:0) (SMP36387); De Novo Triacylglycerol Biosynthesis TG(22:0/a-15:0/i-20:0) (SMP36388); De Novo Triacylglycerol Biosynthesis TG(22:0/a-15:0/i-21:0) (SMP36389); De Novo Triacylglycerol Biosynthesis TG(22:0/a-15:0/i-22:0) (SMP36390); De Novo Triacylglycerol Biosynthesis TG(22:0/a-15:0/i-24:0) (SMP36391); De Novo Triacylglycerol Biosynthesis TG(22:0/a-17:0/10:0) (SMP36392); De Novo Triacylglycerol Biosynthesis TG(22:0/a-17:0/12:0) (SMP36393); De Novo Triacylglycerol Biosynthesis TG(22:0/a-17:0/13:0) (SMP36394); De Novo Triacylglycerol Biosynthesis TG(22:0/a-17:0/14:0) (SMP36395); De Novo Triacylglycerol Biosynthesis TG(22:0/a-17:0/15:0) (SMP36396); De Novo Triacylglycerol Biosynthesis TG(22:0/a-17:0/16:0) (SMP36397); De Novo Triacylglycerol Biosynthesis TG(22:0/a-17:0/17:0) (SMP36398); De Novo Triacylglycerol Biosynthesis TG(22:0/a-17:0/18:0) (SMP36399); De Novo Triacylglycerol Biosynthesis TG(22:0/a-17:0/19:0) (SMP36400); De Novo Triacylglycerol Biosynthesis TG(22:0/a-17:0/20:0) (SMP36401); De Novo Triacylglycerol Biosynthesis TG(22:0/a-17:0/21:0) (SMP36402); De Novo Triacylglycerol Biosynthesis TG(22:0/a-17:0/8:0) (SMP36403); De Novo Triacylglycerol Biosynthesis TG(22:0/a-17:0/a-13:0) (SMP36404); De Novo Triacylglycerol Biosynthesis TG(22:0/a-17:0/a-15:0) (SMP36405); De Novo Triacylglycerol Biosynthesis TG(22:0/a-17:0/a-17:0) (SMP36406); De Novo Triacylglycerol Biosynthesis TG(22:0/a-17:0/a-21:0) (SMP36407); De Novo Triacylglycerol Biosynthesis TG(22:0/a-17:0/a-25:0) (SMP36408); De Novo Triacylglycerol Biosynthesis TG(22:0/a-17:0/i-12:0) (SMP36409); De Novo Triacylglycerol Biosynthesis TG(22:0/a-17:0/i-13:0) (SMP36410); De Novo Triacylglycerol Biosynthesis TG(22:0/a-17:0/i-14:0) (SMP36411); De Novo Triacylglycerol Biosynthesis TG(22:0/a-17:0/i-15:0) (SMP36412); De Novo Triacylglycerol Biosynthesis TG(22:0/a-17:0/i-16:0) (SMP36413); De Novo Triacylglycerol Biosynthesis TG(22:0/a-17:0/i-17:0) (SMP36414); De Novo Triacylglycerol Biosynthesis TG(22:0/a-17:0/i-18:0) (SMP36415); De Novo Triacylglycerol Biosynthesis TG(22:0/a-17:0/i-19:0) (SMP36416); De Novo Triacylglycerol Biosynthesis TG(22:0/a-17:0/i-20:0) (SMP36417); De Novo Triacylglycerol Biosynthesis TG(22:0/a-17:0/i-21:0) (SMP36418); De Novo Triacylglycerol Biosynthesis TG(22:0/a-17:0/i-22:0) (SMP36419); De Novo Triacylglycerol Biosynthesis TG(22:0/a-17:0/i-24:0) (SMP36420); De Novo Triacylglycerol Biosynthesis TG(22:0/a-21:0/10:0) (SMP36421); De Novo Triacylglycerol Biosynthesis TG(22:0/a-21:0/12:0) (SMP36422); De Novo Triacylglycerol Biosynthesis TG(22:0/a-21:0/13:0) (SMP36423); De Novo Triacylglycerol Biosynthesis TG(22:0/a-21:0/14:0) (SMP36424); De Novo Triacylglycerol Biosynthesis TG(22:0/a-21:0/15:0) (SMP36425); De Novo Triacylglycerol Biosynthesis TG(22:0/a-21:0/16:0) (SMP36426); De Novo Triacylglycerol Biosynthesis TG(22:0/a-21:0/17:0) (SMP36427); De Novo Triacylglycerol Biosynthesis TG(22:0/a-21:0/18:0) (SMP36428); De Novo Triacylglycerol Biosynthesis TG(22:0/a-21:0/19:0) (SMP36429); De Novo Triacylglycerol Biosynthesis TG(22:0/a-21:0/20:0) (SMP36430); De Novo Triacylglycerol Biosynthesis TG(22:0/a-21:0/21:0) (SMP36431); De Novo Triacylglycerol Biosynthesis TG(22:0/a-21:0/8:0) (SMP36432); De Novo Triacylglycerol Biosynthesis TG(22:0/a-21:0/a-13:0) (SMP36433); De Novo Triacylglycerol Biosynthesis TG(22:0/a-21:0/a-15:0) (SMP36434); De Novo Triacylglycerol Biosynthesis TG(22:0/a-21:0/a-17:0) (SMP36435); De Novo Triacylglycerol Biosynthesis TG(22:0/a-21:0/a-21:0) (SMP36436); De Novo Triacylglycerol Biosynthesis TG(22:0/a-21:0/a-25:0) (SMP36437); De Novo Triacylglycerol Biosynthesis TG(22:0/a-21:0/i-12:0) (SMP36438); De Novo Triacylglycerol Biosynthesis TG(22:0/a-21:0/i-13:0) (SMP36439); De Novo Triacylglycerol Biosynthesis TG(22:0/a-21:0/i-14:0) (SMP36440); De Novo Triacylglycerol Biosynthesis TG(22:0/a-21:0/i-15:0) (SMP36441); De Novo Triacylglycerol Biosynthesis TG(22:0/a-21:0/i-16:0) (SMP36442); De Novo Triacylglycerol Biosynthesis TG(22:0/a-21:0/i-17:0) (SMP36443); De Novo Triacylglycerol Biosynthesis TG(22:0/a-21:0/i-18:0) (SMP36444); De Novo Triacylglycerol Biosynthesis TG(22:0/a-21:0/i-19:0) (SMP36445); De Novo Triacylglycerol Biosynthesis TG(22:0/a-21:0/i-20:0) (SMP36446); De Novo Triacylglycerol Biosynthesis TG(22:0/a-21:0/i-21:0) (SMP36447); De Novo Triacylglycerol Biosynthesis TG(22:0/a-21:0/i-22:0) (SMP36448); De Novo Triacylglycerol Biosynthesis TG(22:0/a-21:0/i-24:0) (SMP36449); De Novo Triacylglycerol Biosynthesis TG(22:0/a-25:0/10:0) (SMP36450); De Novo Triacylglycerol Biosynthesis TG(22:0/a-25:0/12:0) (SMP36451); De Novo Triacylglycerol Biosynthesis TG(22:0/a-25:0/13:0) (SMP36452); De Novo Triacylglycerol Biosynthesis TG(22:0/a-25:0/14:0) (SMP36453); De Novo Triacylglycerol Biosynthesis TG(22:0/a-25:0/15:0) (SMP36454); De Novo Triacylglycerol Biosynthesis TG(22:0/a-25:0/16:0) (SMP36455); De Novo Triacylglycerol Biosynthesis TG(22:0/a-25:0/17:0) (SMP36456); De Novo Triacylglycerol Biosynthesis TG(22:0/a-25:0/18:0) (SMP36457); De Novo Triacylglycerol Biosynthesis TG(22:0/a-25:0/19:0) (SMP36458); De Novo Triacylglycerol Biosynthesis TG(22:0/a-25:0/20:0) (SMP36459); De Novo Triacylglycerol Biosynthesis TG(22:0/a-25:0/21:0) (SMP36460); De Novo Triacylglycerol Biosynthesis TG(22:0/a-25:0/8:0) (SMP36461); De Novo Triacylglycerol Biosynthesis TG(22:0/a-25:0/a-13:0) (SMP36462); De Novo Triacylglycerol Biosynthesis TG(22:0/a-25:0/a-15:0) (SMP36463); De Novo Triacylglycerol Biosynthesis TG(22:0/a-25:0/a-17:0) (SMP36464); De Novo Triacylglycerol Biosynthesis TG(22:0/a-25:0/a-21:0) (SMP36465); De Novo Triacylglycerol Biosynthesis TG(22:0/a-25:0/a-25:0) (SMP36466); De Novo Triacylglycerol Biosynthesis TG(22:0/a-25:0/i-12:0) (SMP36467); De Novo Triacylglycerol Biosynthesis TG(22:0/a-25:0/i-13:0) (SMP36468); De Novo Triacylglycerol Biosynthesis TG(22:0/a-25:0/i-14:0) (SMP36469); De Novo Triacylglycerol Biosynthesis TG(22:0/a-25:0/i-15:0) (SMP36470); De Novo Triacylglycerol Biosynthesis TG(22:0/a-25:0/i-16:0) (SMP36471); De Novo Triacylglycerol Biosynthesis TG(22:0/a-25:0/i-17:0) (SMP36472); De Novo Triacylglycerol Biosynthesis TG(22:0/a-25:0/i-18:0) (SMP36473); De Novo Triacylglycerol Biosynthesis TG(22:0/a-25:0/i-19:0) (SMP36474); De Novo Triacylglycerol Biosynthesis TG(22:0/a-25:0/i-20:0) (SMP36475); De Novo Triacylglycerol Biosynthesis TG(22:0/a-25:0/i-21:0) (SMP36476); De Novo Triacylglycerol Biosynthesis TG(22:0/a-25:0/i-22:0) (SMP36477); De Novo Triacylglycerol Biosynthesis TG(22:0/a-25:0/i-24:0) (SMP36478); De Novo Triacylglycerol Biosynthesis TG(22:0/i-12:0/10:0) (SMP36479); De Novo Triacylglycerol Biosynthesis TG(22:0/i-12:0/12:0) (SMP36480); De Novo Triacylglycerol Biosynthesis TG(22:0/i-12:0/13:0) (SMP36481); De Novo Triacylglycerol Biosynthesis TG(22:0/i-12:0/14:0) (SMP36482); De Novo Triacylglycerol Biosynthesis TG(22:0/i-12:0/15:0) (SMP36483); De Novo Triacylglycerol Biosynthesis TG(22:0/i-12:0/16:0) (SMP36484); De Novo Triacylglycerol Biosynthesis TG(22:0/i-12:0/17:0) (SMP36485); De Novo Triacylglycerol Biosynthesis TG(22:0/i-12:0/18:0) (SMP36486); De Novo Triacylglycerol Biosynthesis TG(22:0/i-12:0/19:0) (SMP36487); De Novo Triacylglycerol Biosynthesis TG(22:0/i-12:0/20:0) (SMP36488); De Novo Triacylglycerol Biosynthesis TG(22:0/i-12:0/21:0) (SMP36489); De Novo Triacylglycerol Biosynthesis TG(22:0/i-12:0/8:0) (SMP36490); De Novo Triacylglycerol Biosynthesis TG(22:0/i-12:0/a-13:0) (SMP36491); De Novo Triacylglycerol Biosynthesis TG(22:0/i-12:0/a-15:0) (SMP36492); De Novo Triacylglycerol Biosynthesis TG(22:0/i-12:0/a-17:0) (SMP36493); De Novo Triacylglycerol Biosynthesis TG(22:0/i-12:0/a-21:0) (SMP36494); De Novo Triacylglycerol Biosynthesis TG(22:0/i-12:0/a-25:0) (SMP36495); De Novo Triacylglycerol Biosynthesis TG(22:0/i-12:0/i-12:0) (SMP36496); De Novo Triacylglycerol Biosynthesis TG(22:0/i-12:0/i-13:0) (SMP36497); De Novo Triacylglycerol Biosynthesis TG(22:0/i-12:0/i-14:0) (SMP36498); De Novo Triacylglycerol Biosynthesis TG(22:0/i-12:0/i-15:0) (SMP36499); De Novo Triacylglycerol Biosynthesis TG(22:0/i-12:0/i-16:0) (SMP36500); De Novo Triacylglycerol Biosynthesis TG(22:0/i-12:0/i-17:0) (SMP36501); De Novo Triacylglycerol Biosynthesis TG(22:0/i-12:0/i-18:0) (SMP36502); De Novo Triacylglycerol Biosynthesis TG(22:0/i-12:0/i-19:0) (SMP36503); De Novo Triacylglycerol Biosynthesis TG(22:0/i-12:0/i-20:0) (SMP36504); De Novo Triacylglycerol Biosynthesis TG(22:0/i-12:0/i-21:0) (SMP36505); De Novo Triacylglycerol Biosynthesis TG(22:0/i-12:0/i-22:0) (SMP36506); De Novo Triacylglycerol Biosynthesis TG(22:0/i-12:0/i-24:0) (SMP36507); De Novo Triacylglycerol Biosynthesis TG(22:0/i-13:0/10:0) (SMP36508); De Novo Triacylglycerol Biosynthesis TG(22:0/i-13:0/12:0) (SMP36509); De Novo Triacylglycerol Biosynthesis TG(22:0/i-13:0/13:0) (SMP36510); De Novo Triacylglycerol Biosynthesis TG(22:0/i-13:0/14:0) (SMP36511); De Novo Triacylglycerol Biosynthesis TG(22:0/i-13:0/15:0) (SMP36512); De Novo Triacylglycerol Biosynthesis TG(22:0/i-13:0/16:0) (SMP36513); De Novo Triacylglycerol Biosynthesis TG(22:0/i-13:0/17:0) (SMP36514); De Novo Triacylglycerol Biosynthesis TG(22:0/i-13:0/18:0) (SMP36515); De Novo Triacylglycerol Biosynthesis TG(22:0/i-13:0/19:0) (SMP36516); De Novo Triacylglycerol Biosynthesis TG(22:0/i-13:0/20:0) (SMP36517); De Novo Triacylglycerol Biosynthesis TG(22:0/i-13:0/21:0) (SMP36518); De Novo Triacylglycerol Biosynthesis TG(22:0/i-13:0/8:0) (SMP36519); De Novo Triacylglycerol Biosynthesis TG(22:0/i-13:0/a-13:0) (SMP36520); De Novo Triacylglycerol Biosynthesis TG(22:0/i-13:0/a-15:0) (SMP36521); De Novo Triacylglycerol Biosynthesis TG(22:0/i-13:0/a-17:0) (SMP36522); De Novo Triacylglycerol Biosynthesis TG(22:0/i-13:0/a-21:0) (SMP36523); De Novo Triacylglycerol Biosynthesis TG(22:0/i-13:0/a-25:0) (SMP36524); De Novo Triacylglycerol Biosynthesis TG(22:0/i-13:0/i-12:0) (SMP36525); De Novo Triacylglycerol Biosynthesis TG(22:0/i-13:0/i-13:0) (SMP36526); De Novo Triacylglycerol Biosynthesis TG(22:0/i-13:0/i-14:0) (SMP36527); De Novo Triacylglycerol Biosynthesis TG(22:0/i-13:0/i-15:0) (SMP36528); De Novo Triacylglycerol Biosynthesis TG(22:0/i-13:0/i-16:0) (SMP36529); De Novo Triacylglycerol Biosynthesis TG(22:0/i-13:0/i-17:0) (SMP36530); De Novo Triacylglycerol Biosynthesis TG(22:0/i-13:0/i-18:0) (SMP36531); De Novo Triacylglycerol Biosynthesis TG(22:0/i-13:0/i-19:0) (SMP36532); De Novo Triacylglycerol Biosynthesis TG(22:0/i-13:0/i-20:0) (SMP36533); De Novo Triacylglycerol Biosynthesis TG(22:0/i-13:0/i-21:0) (SMP36534); De Novo Triacylglycerol Biosynthesis TG(22:0/i-13:0/i-22:0) (SMP36535); De Novo Triacylglycerol Biosynthesis TG(22:0/i-13:0/i-24:0) (SMP36536); De Novo Triacylglycerol Biosynthesis TG(22:0/i-14:0/10:0) (SMP36537); De Novo Triacylglycerol Biosynthesis TG(22:0/i-14:0/12:0) (SMP36538); De Novo Triacylglycerol Biosynthesis TG(22:0/i-14:0/13:0) (SMP36539); De Novo Triacylglycerol Biosynthesis TG(22:0/i-14:0/14:0) (SMP36540); De Novo Triacylglycerol Biosynthesis TG(22:0/i-14:0/15:0) (SMP36541); De Novo Triacylglycerol Biosynthesis TG(22:0/i-14:0/16:0) (SMP36542); De Novo Triacylglycerol Biosynthesis TG(22:0/i-14:0/17:0) (SMP36543); De Novo Triacylglycerol Biosynthesis TG(22:0/i-14:0/18:0) (SMP36544); De Novo Triacylglycerol Biosynthesis TG(22:0/i-14:0/19:0) (SMP36545); De Novo Triacylglycerol Biosynthesis TG(22:0/i-14:0/20:0) (SMP36546); De Novo Triacylglycerol Biosynthesis TG(22:0/i-14:0/21:0) (SMP36547)